# Cardiolipin Biosynthesis CL(8:0/a-17:0/i-22:0/i-22:0) (SMP0366022)

Organism: Homo sapiens
Category: Metabolite Pathway / Metabolic

## Summary
Cardiolipin (CL) is an important component of the inner mitochondrial membrane where it constitutes about 20% of the total lipid composition. It is essential for the optimal function of numerous enzymes that are involved in mitochondrial energy metabolism (Wikipedia). Cardiolipin biosynthesis occurs mainly in the mitochondria, but there also exists an alternative synthesis route for CDP-diacylglycerol that takes place in the endoplasmic reticulum. This second route may supplement this pathway. All membrane-localized enzymes are coloured dark green in the image. First, dihydroxyacetone phosphate (or glycerone phosphate) from glycolysis is used by the cytosolic enzyme glycerol-3-phosphate dehydrogenase [NAD(+)] to synthesize sn-glycerol 3-phosphate. Second, the mitochondrial outer membrane enzyme glycerol-3-phosphate acyltransferase esterifies an acyl-group to the sn-1 position of sn-glycerol 3-phosphate to form 1-acyl-sn-glycerol 3-phosphate (lysophosphatidic acid or LPA). Third, the enzyme 1-acyl-sn-glycerol-3-phosphate acyltransferase converts LPA into phosphatidic acid (PA or 1,2-diacyl-sn-glycerol 3-phosphate) by esterifying an acyl-group to the sn-2 position of the glycerol backbone. PA is then transferred to the inner mitochondrial membrane to continue cardiolipin synthesis. Fourth, magnesium-dependent phosphatidate cytidylyltransferase catalyzes the conversion of PA into CDP-diacylglycerol. Fifth, CDP-diacylglycerol--glycerol-3-phosphate 3-phosphatidyltransferase synthesizes phosphatidylglycerophosphate (PGP). Sixth, phosphatidylglycerophosphatase and protein-tyrosine phosphatase dephosphorylates PGP to form phosphatidylglycerol (PG). Last, cardiolipin synthase catalyzes the synthesis of cardiolipin by transferring a phosphatidyl group from a second CDP-diacylglycerol to PG. It requires a divalent metal cation cofactor.

## Reactions among these elements
1. Dihydroxyacetone phosphate + NADH => Glycerol 3-phosphate + NAD; catalysed by Glycerol-3-phosphate dehydrogenase [NAD(+)], cytoplasmic (GPD1)
2. Octanoyl-CoA + Glycerol 3-phosphate => Coenzyme A + LysoPA(8:0/0:0); catalysed by Glycerol-3-phosphate acyltransferase (GPAM)
3. LysoPA(8:0/0:0) + Anteisoheptadecanoyl-CoA => Coenzyme A + PA(8:0/a-17:0); catalysed by 1-Acyl-sn-glycerol-3-phosphate acyltransferase epsilon

## Proteins
Glycerol-3-phosphate dehydrogenase [NAD(+)], cytoplasmic (GPD1, P21695); 1-Acyl-sn-glycerol-3-phosphate acyltransferase epsilon (AGPAT5, Q9NUQ2); Phosphatidate cytidylyltransferase 2 (CDS2, O95674); CDP-diacylglycerol--glycerol-3-phosphate 3-phosphatidyltransferase, mitochondrial (PGS1, Q32NB8); Phosphatidylglycerophosphatase and protein-tyrosine phosphatase 1 (PTPMT1, Q8WUK0); Cardiolipin synthase (CRLS1, Q9UJA2); Glycerol-3-phosphate acyltransferase

## Genes in the diagram
GPAM

## Metabolites
Anteisoheptadecanoyl-CoA; CDP-DG(i-22:0/i-22:0); Coenzyme A; Cytidine monophosphate; Cytidine triphosphate; Dihydroxyacetone phosphate; Glycerol 3-phosphate; Hydrogen Ion; LysoPA(8:0/0:0); NAD; NADH; Octanoyl-CoA; PA(8:0/a-17:0); PG(16:0/16:0); Phosphate; Pyrophosphate; Water

## References
PMID 16678169, PMID 21173190, PMID 22409430, PMID 16460752, PMID 24549054, PMID 7772607, PMID 14702039, PMID 17974005